Amino sugar and nucleotide sugar metabolism in Xanthomonas axonopodis pv. citrumelo F1
Subsystem of Path2Models BMID000000140225, a genome-scale metabolic model of Xanthomonas axonopodis pv. citrumelo F1. It holds 28 reactions and 29 genes.
The model assigns no subsystems; reactions are grouped by the KEGG pathway of their KEGG reaction, so a group may be only a fragment of its pathway. Arrows are two-way because the pipeline did not curate directions.

reaction | equation | compartment | EC | gene rule | PMID
MNXR2783_i: GDP-mannose 4,6-hydro-lyase (GDP-4-dehydro-6-deoxy-D-mannose-forming) | H2O + GDP-4-dehydro-6-deoxy-alpha-D-mannose(2-) <-> GDP-alpha-D-mannose | intracellular | 4.2.1.47 | XACM_3492 | -
MNXR3412_i: GTP:alpha-D-mannose-1-phosphate guanylyltransferase | H(+) + GTP + alpha-D-mannose 1-phosphate(2-) <-> diphosphate(3-) + GDP-alpha-D-mannose | intracellular | 2.7.7.13 | XACM_3475 | -
MNXR55693_i: GDP:D-mannose-1-phosphate guanylyltransferase | H(+) + GDP-alpha-D-mannose + phosphate <-> H(+) + GDP(2-) + alpha-D-mannose 1-phosphate(2-) | intracellular | 2.7.7.22 | XACM_3475 | -
MNXR4351_i: D-mannose 6-phosphate 1,6-phosphomutase | alpha-D-mannose 1-phosphate(2-) <-> D-mannopyranose 6-phosphate(2-) | intracellular | 5.4.2.8 | XACM_3474 or XACM_3806 | -
MNXR35641_i: D-mannose-6-phosphate aldose-ketose-isomerase | beta-D-fructofuranose 6-phosphate(2-) <-> D-mannopyranose 6-phosphate(2-) | intracellular | 5.3.1.8 | XACM_3475 | -
MNXR37123_i: UTP:alpha-D-glucose-1-phosphate uridylyltransferase | H(+) + diphosphate(3-) + UDP-D-glucose(2-) <-> H(+) + UTP (3-) + alpha-D-glucose 1-phosphate(2-) | intracellular | 2.7.7.9 | XACM_2300 | -
MNXR34277_i: alpha-D-Glucose 1-phosphate 1,6-phosphomutase | alpha-D-glucose 6-phosphate(2-) <-> alpha-D-glucose 1-phosphate(2-) | intracellular | 5.4.2.10, 5.4.2.2, 5.4.2.5, 5.4.2.6, 5.4.2.8 | XACM_3474 or XACM_3806 | -
MNXR5200_i: UTP:N-acetyl-alpha-D-glucosamine-1-phosphate uridylyltransferase | H(+) + diphosphate(3-) + UDP-N-acetyl-alpha-D-glucosamine(2-) <-> H(+) + UTP (3-) + N-acetyl-alpha-D-glucosamine 1-phosphate(2-) | intracellular | 2.7.7.23 | XACM_3539 | -
MNXR2417_i: Acetyl-CoA:D-glucosamine-1-phosphate N-acetyltransferase | H(+) + CoA + N-acetyl-alpha-D-glucosamine 1-phosphate(2-) <-> acetyl-CoA(4-) + alpha-D-glucosamine 1-phosphate(1-) | intracellular | 2.3.1.157 | XACM_3539 | -
MNXR375_i: acetyl-CoA:D-glucosamine-6-phosphate N-acetyltransferase | H(+) + CoA + N-acetyl-D-glucosamine 6-phosphate <-> acetyl-CoA(4-) + 2-ammonio-2-deoxy-D-glucopyranose 6-phosphate(1-) | intracellular | 2.3.1.4 | XACM_0715 | -
MNXR37162_i: L-glutamine:D-fructose-6-phosphate isomerase (deaminating) | L-glutamine zwitterion + beta-D-fructofuranose 6-phosphate(2-) <-> 2-ammonio-2-deoxy-D-glucopyranose 6-phosphate(1-) + L-glutamate | intracellular | 2.6.1.16 | XACM_0714 or XACM_3531 | -
MNXR542_i: N-Acetyl-D-glucosamine-6-phosphate amidohydrolase | H2O + N-acetyl-D-glucosamine 6-phosphate <-> acetate + 2-ammonio-2-deoxy-D-glucopyranose 6-phosphate(1-) | intracellular | 3.5.1.25 | XACM_0715 | -
MNXR4183_i: D-Glucosamine 1-phosphate 1,6-phosphomutase | alpha-D-glucosamine 1-phosphate(1-) <-> 2-ammonio-2-deoxy-D-glucopyranose 6-phosphate(1-) | intracellular | 5.4.2.10, 5.4.2.2 | XACM_2654 | -
MNXR37125_i: D-glucosamine-6-phosphate aminohydrolase (ketol isomerizing) | H2O + 2-ammonio-2-deoxy-D-glucopyranose 6-phosphate(1-) <-> NH4(+) + beta-D-fructofuranose 6-phosphate(2-) | intracellular | 3.5.99.6 | XACM_0714 or XACM_3531 | -
MNXR35757_i: alpha-D-Glucose 6-phosphate ketol-isomerase | beta-D-fructofuranose 6-phosphate(2-) <-> alpha-D-glucose 6-phosphate(2-) | intracellular | 5.3.1.9 | XACM_1812 | -
MNXR14890_i: ATP:alpha-D-glucose 6-phosphotransferase | H(+) + alpha-D-glucose 6-phosphate(2-) + ADP <-> ATP + alpha-D-glucose | intracellular | 2.7.1.1, 2.7.1.2 | XACM_2177 or XACM_2990 or XACM_3040 | -
MNXR14977_i: Polyphosphate:D-glucose 6-phosphotransferase | an oligophosphate + alpha-D-glucose <-> an oligophosphate + alpha-D-glucose 6-phosphate(2-) | intracellular | 2.7.1.63 | XACM_2177 or XACM_2990 or XACM_3040 | -
MNXR35952_i: ATP:D-fructose 6-phosphotransferase | H(+) + ADP + beta-D-fructofuranose 6-phosphate(2-) <-> beta-D-fructofuranose + ATP | intracellular | 2.7.1.1, 2.7.1.4 | XACM_1528 | -
MNXR55998_i: UDP-glucose 4-epimerase | UDP-D-glucose(2-) <-> UDP-alpha-D-galactose | intracellular | 5.1.3.2 | XACM_3632 | -
MNXR5459_i: UDP-glucuronate 4-epimerase | UDP-alpha-D-galacturonate <-> UDP-alpha-D-glucuronate(3-) | intracellular | 5.1.3.6 | XACM_3802 | -
MNXR24865_i: UDP-glucose:NAD+ 6-oxidoreductase | H2O + UDP-D-glucose(2-) + 2 NAD(+) <-> 3 H(+) + 2 NADH(2-) + UDP-alpha-D-glucuronate(3-) | intracellular | 1.1.1.22 | XACM_1522 or XACM_3476 | -
MNXR56251_i: UDP-N-acetylmuramate:NADP+ oxidoreductase | H(+) + NADH(2-) + UDP-N-acetyl-3-O-(1-carboxylatovinyl)-alpha-D-glucosamine <-> UDP-N-acetyl-alpha-D-muramate + NAD(+) | intracellular | 1.1.1.158 | XACM_1827 | -
MNXR60312_i: R06894 | H2O + 2 NAD(+) + UDP-N-acetyl-alpha-D-galactosamine <-> 2 H(+) + H(+) + 2 NADH(2-) + UDP-N-2-acetamido-2-deoxy-alpha-D-glucuronate | intracellular | 1.1.1.- | XACM_2206 | -
MNXR55988_i: UDP-N-acetylmuramate:NADP+ oxidoreductase | H(+) + UDP-N-acetyl-3-O-(1-carboxylatovinyl)-alpha-D-glucosamine + NADPH <-> NADP(+) + UDP-N-acetyl-alpha-D-muramate | intracellular | 1.1.1.158 | XACM_1827 | -
MNXR55980_i: Phosphoenolpyruvate:UDP-N-acetyl-D-glucosamine 1-carboxyvinyl-transferase | UDP-N-acetyl-alpha-D-glucosamine(2-) + phosphoenolpyruvate <-> UDP-N-acetyl-3-O-(1-carboxylatovinyl)-alpha-D-glucosamine + phosphate | intracellular | 2.5.1.7 | XACM_2897 | -
MNXR5635_i: chitobiose N-acetylglucosaminohydrolase | N,N'-diacetylchitobiose + H2O <-> 2 N-acetyl-D-glucosamine | intracellular | 3.2.1.52 | XACM_1317 or XACM_2995 | -
MNXR14817_i: D-xylose xylohydrolase | H2O + 1,4-beta-D-Xylan <-> D-xylose + 1,4-beta-D-Xylan | intracellular | 3.2.1.37 | XACM_1252 or XACM_3925 or XACM_4054 or XACM_4104 | -
MNXR14886_i: alpha-L-arabinan arabinofuranohydrolase | H2O + Arabinan <-> L-arabinopyranose + Arabinan | intracellular | 3.2.1.55 | XACM_1252 or XACM_1262 or XACM_4104 | -

Genes: XACM_1812, XACM_3474, XACM_3806, XACM_2177, XACM_2990, XACM_3040, XACM_2300, XACM_1522, XACM_3476, XACM_1528, XACM_3475, XACM_3492, XACM_3632, XACM_0714, XACM_3531, XACM_1252, XACM_3925, XACM_4054, XACM_4104, XACM_3802, XACM_3539, XACM_0715, XACM_2654, XACM_2897, XACM_1827, XACM_1317, XACM_2995, XACM_2206, XACM_1262